Benzoate degradation in an organism or community that the file does not name
Subsystem of PSTv4_post_ensemble1 (gregmedlock/psy_recon), a genome-scale metabolic model of an organism or community that the file does not name. It holds 4 reactions and 5 genes.

1. 4-hydroxybenzoate 3-monooxygenase, EC 1.14.13.2, 1.14.13.33
   H+ + NADPH + O2 + 4-Hydroxybenzoate => Protocatechuate + H2O + NADP  (cytosol)
   Genes: PSPTO_1907

2. Protocatechuate 3,4-dioxygenase, EC 1.13.11.3
   O2 + Protocatechuate => 3-Carboxy-cis,cis-muconate + 2 H+  (cytosol)
   Genes: PSPTO_2339 and PSPTO_2338

3. 3-carboxy-cis,cis-muconate cycloisomerase, EC 5.5.1.2
   4-Carboxymuconolactone <=> H+ + 3-Carboxy-cis,cis-muconate  (cytosol)
   Genes: PSPTO_2341

4. 4-carboxymuconolactone decarboxylase, EC 4.1.1.44
   4-Carboxymuconolactone + H+ => 3-oxoadipate-enol-lactone + CO2  (cytosol)
   Genes: PSPTO_4478

Genes: PSPTO_1907, PSPTO_2339, PSPTO_2338, PSPTO_4478, PSPTO_2341